One subsystem of Prevotella corporis MJR7716 (ModelSEED/AGORA2_models), a genome-scale metabolic model of Prevotella corporis: 7 reactions and 8 genes.
The model file names no subsystems; reactions are grouped by the subsystem or pathway that their identifiers have in BiGG, VMH, KEGG or MetaCyc, so a group may be only a fragment of its pathway.

1. acetate kinase, EC 2.7.2.1
   Acetate + ATP <-> Acetyl phosphate + ADP  (cytoplasm)
   Genes: Prevotella_corporis_MJR7716__.RAST.CDS.1735
   MetaNetX MNXR390

2. phosphotransacetylase, EC 2.3.1.8
   Acetyl-CoA + phosphate <-> Acetyl phosphate + CoA  (cytoplasm)
   Genes: Prevotella_corporis_MJR7716__.RAST.CDS.1736
   MetaNetX MNXR4502

3. Acetyl Coenzyme A Synthetase, EC 6.2.1.1
   Acetate + ATP + CoA -> Acetyl-CoA + AMP + Diphosphate  (cytoplasm)
   Rhea 23179; KEGG R00235; MetaNetX MNXR95413

4. Pyruvate-flavodoxin oxidoreductase (EC 1.2.7.-), EC 1.2.7.1
   Acetyl-CoA + CO2 + Reduced ferredoxin <-> CoA + Oxidized ferredoxin + H+ + Pyruvate  (cytoplasm)
   Genes: Prevotella_corporis_MJR7716__.RAST.CDS.2250
   MetaNetX MNXR84837

5. pyruvate formate lyase, EC 2.3.1.54
   CoA + Pyruvate -> Acetyl-CoA + Formate  (cytoplasm)
   Genes: Prevotella_corporis_MJR7716__.RAST.CDS.2451 or Prevotella_corporis_MJR7716__.RAST.CDS.2450 or Prevotella_corporis_MJR7716__.RAST.CDS.493
   MetaNetX MNXR4175

6. alcohol dehydrogenase (ethanol), EC 1.1.1.1, 1.1.1.71
   Ethanol + NAD+ <-> Acetaldehyde + H+ + NADH  (cytoplasm)
   Genes: Prevotella_corporis_MJR7716__.RAST.CDS.181
   Rhea 25293; KEGG R00754; MetaNetX MNXR95725

7. Oxaloacetate Decarboxylase, EC 1.1.1.38, 1.1.1.40, 4.1.1.-, 4.1.1.3
   H+ + Oxaloacetate -> CO2 + Pyruvate  (cytoplasm)
   Genes: Prevotella_corporis_MJR7716__.RAST.CDS.1481
   KEGG R00219; MetaNetX MNXR102097

Subsystem: Pyruvate metabolism